Novobiocin biosynthesis in Sulfolobus acidocaldarius (strain ATCC 33909 / DSM 639 / JCM 8929 / NBRC 15157 / NCIMB 11770)
Subsystem of Path2Models BMID000000141484, a genome-scale metabolic model of Sulfolobus acidocaldarius (strain ATCC 33909 / DSM 639 / JCM 8929 / NBRC 15157 / NCIMB 11770). It holds 2 reactions and 4 genes.
The model assigns no subsystems; reactions are grouped by the KEGG pathway of their KEGG reaction, so a group may be only a fragment of its pathway. Arrows are two-way because the pipeline did not curate directions.

reaction | equation | compartment | EC | gene rule | PMID
L-tyrosine:2-oxoglutarate aminotransferase | 2-oxoglutarate + L-tyrosine zwitterion <=> 3-(4-hydroxyphenyl)pyruvate + L-glutamate | intracellular | 2.6.1.1, 2.6.1.5, 2.6.1.57, 2.6.1.9 | SACI_RS06835 [Saci_1428] or SACI_RS02200 [Saci_0454] or hisC [Saci_1574] | -
Prephenate:NAD+ oxidoreductase(decarboxylating) | prephenate + NAD(+) <=> NADH(2-) + CO(2) + 3-(4-hydroxyphenyl)pyruvate | intracellular | 1.3.1.12, 1.3.1.43, 1.3.1.52 | SACI_RS00875 [Saci_0182] | -

Genes: SACI_RS06835, SACI_RS02200, hisC, SACI_RS00875